Reactions with no subsystem in Lactobacillus gasseri (part 1 of 2)
Subsystem of Lactobacillus gasseri SV-16A-US (Tjmoutinho/Lactobacillus), a genome-scale metabolic model of Lactobacillus gasseri. It holds 246 reactions and 174 genes.

reaction | equation | compartment | EC | gene rule | PMID
N-Acyl-L-aspartate amidohydrolase | H2O + N-Acyl-L-aspartate <-> L-Aspartate + Carboxylic acid | cytosol | 3.5.1.15 | 575604_._3_._peg_._530 | -
aminopeptidase | H2O + gly-asp-L <-> Glycine + L-Aspartate | cytosol | 3.4.13.18 | 575604_._3_._peg_._123 or 575604_._3_._peg_._185 | -
Gly-Phe aminopeptidase | H2O + Gly-Phe <-> Glycine + L-Phenylalanine | cytosol | 3.4.11.2 | 575604_._3_._peg_._123 or 575604_._3_._peg_._185 | -
aminopeptidase | H2O + L-alanylglycine <-> Glycine + L-Alanine | cytosol | 3.4.13.18 | 575604_._3_._peg_._123 or 575604_._3_._peg_._185 | -
Gly-Try aminopeptidase | H2O + Gly-Tyr <-> Glycine + L-Tyrosine | cytosol | 3.4.11.2 | 575604_._3_._peg_._123 or 575604_._3_._peg_._185 | -
aminopeptidase | H2O + Gly-Gln <-> Glycine + L-Glutamine | cytosol | 3.4.13.18 | 575604_._3_._peg_._123 or 575604_._3_._peg_._185 | -
Gly-Cys aminopeptidase | H2O + Gly-Cys <-> Glycine + L-Cysteine | cytosol | 3.4.11.2 | 575604_._3_._peg_._123 or 575604_._3_._peg_._185 | -
methionyl aminopeptidase | H2O + gly-glu-L <-> L-Glutamate + Glycine | cytosol | - | 575604_._3_._peg_._123 or 575604_._3_._peg_._185 | -
10-Formyltetrahydrofolate:L-glutamate ligase (ADP-forming) | ATP + L-Glutamate + 10-Formyltetrahydrofolate -> ADP + Phosphate + H+ + 10-Formyl-THF-L-glutamate | cytosol | 6.3.2.12, 6.3.2.17 | 575604_._3_._peg_._664 and 575604_._3_._peg_._664 | -
methionyl aminopeptidase | H2O + ala-L-glu-L <-> L-Glutamate + L-Alanine | cytosol | - | 575604_._3_._peg_._123 or 575604_._3_._peg_._185 | -
4-Hydroxy-L-glutamate:2-oxoglutarate aminotransferase | 2-Oxoglutarate + 4-Hydroxy-L-glutamate <-> L-Glutamate + 4-Hydroxy-2-oxoglutarate | cytosol | 2.6.1.23 | 575604_._3_._peg_._707 | -
ATP:L-glutamate 1-phosphotransferase | ATP + L-Glutamate + H+ <-> ADP + L-Glutamyl 1-phosphate | cytosol | 2.7.2.13 | 575604_._3_._peg_._811 | -
GramPositiveBiomass auto biomass | 41.2914 ATP + 0.00793966 NAD + 0.00793966 NADP + 0.00793966 CoA + 0.00793966 FAD + 0.00793966 Pyridoxal phosphate + 0.00793966 S-Adenosyl-L-methionine + 0.261005 L-Glutamate + 0.00793966 Heme + 0.00793966 Mn2+ + 0.409331 Glycine + 0.00793966 Zn2+ + 0.267561 L-Alanine + 0.0424026 GTP + 0.323695 L-Lysine + 0.148326 L-Aspartate + 0.00793966 GSH + 0.00793966 Sulfate + 0.193398 L-Arginine + 0.0261242 CTP + 0.261005 L-Glutamine + 0.216753 L-Serine + 0.00793966 TPP + 0.00793966 Cu2+ + 0.113498 L-Methionine + 0.0282247 UTP + 0.00793966 Ca2+ + 0.0544956 L-Tryptophan + 0.176189 L-Phenylalanine + 41.257 H+ + 0.11104 L-Tyrosine + 0.056954 L-Cysteine + 0.00793966 Tetrahydrofolate + 0.00793966 Cl- + 0.34746 L-Leucine + 0.0175215 dATP + 0.00793966 Putrescine + 0.0819482 L-Histidine + 0.161028 L-Proline + 0.148326 L-Asparagine + 0.00793966 Co2+ + 0.307716 L-Valine + 0.186842 L-Threonine + 0.00793966 Calomide + 0.00793966 10-Formyltetrahydrofolate + 0.00793966 K+ + 0.00793966 Riboflavin + 0.00935609 dGTP + 0.00793966 Mg + 0.00793966 Spermidine + 0.270429 L-Isoleucine + 0.00793966 5-Methyltetrahydrofolate + 0.00935609 dCTP + 0.0175215 TTP + 0.00793966 Siroheme + 0.00180606 Bactoprenyl diphosphate + 0.00793966 Fe2+ + 0.00793966 fe3 + 0.00180606 tcam + 0.00793966 ACP + 0.00793966 2-Demethylmenaquinone 8 + 0.00793966 Menaquinone 8 + 0.00858713 phosphatidylethanolamine dioctadecanoyl + 0.00858713 Phosphatidylglycerol dioctadecanoyl + 0.00793966 Ubiquinone-8 + 0.00180606 Peptidoglycan polymer (n subunits) + 0.00180606 glycerol teichoic acid (n=45), linked, unsubstituted + 0.00180606 glycerol teichoic acid (n=45), linked, D-ala substituted + 0.00180606 glycerol teichoic acid (n=45), linked, glucose substituted + 0.00858713 Diisoheptadecanoylphosphatidylethanolamine + 0.00858713 Dianteisoheptadecanoylphosphatidylethanolamine + 0.00858713 Diisoheptadecanoylphosphatidylglycerol + 0.00858713 Dianteisoheptadecanoylphosphatidylglycerol + 0.00180606 Stearoyllipoteichoic acid (n=24), linked, unsubstituted + 0.00180606 Isoheptadecanoyllipoteichoic acid (n=24), linked, unsubstituted + 0.00180606 Anteisoheptadecanoyllipoteichoic acid (n=24), linked, unsubstituted + 0.00180606 Stearoyllipoteichoic acid (n=24), linked, glucose substituted + 0.00180606 Isoheptadecanoyllipoteichoic acid (n=24), linked, glucose substituted + 0.00180606 Anteisoheptadecanoyllipoteichoic acid (n=24), linked, glucose substituted + 0.00180606 Stearoyllipoteichoic acid (n=24), linked, N-acetyl-D-glucosamine + 0.00180606 Isoheptadecanoyllipoteichoic acid (n=24), linked, N-acetyl-D-glucosamine + 0.00180606 Anteisoheptadecanoyllipoteichoic acid (n=24), linked, N-acetyl-D-glucosamine + 0.00180606 Stearoyllipoteichoic acid (n=24), linked, D-alanine substituted + 0.00180606 Isoheptadecanoyllipoteichoic acid (n=24), linked, D-alanine substituted + 0.00180606 Anteisoheptadecanoyllipoteichoic acid (n=24), linked, D-alanine substituted + 0.00858713 Stearoylcardiolipin (B. subtilis) + 0.00858713 Isoheptadecanoylcardiolipin (B. subtilis) + 0.00858713 Anteisoheptadecanoylcardiolipin (B. subtilis) + Protein biosynthesis + DNA replication + RNA transcription -> 45.354 H2O + 41.257 ADP + 41.2491 Phosphate + 0.184901 PPi + 0.00793966 Dimethylbenzimidazole + 0.00793966 Cobinamide + Biomass + 0.00793966 apo-ACP + 0.00722423 Peptidoglycan polymer (n-1 subunits) | cytosol | - | - | -
Peptidoglycan subunit synthesis | Undecaprenyl-diphospho-N-acetylmuramoyl--N-acetylglucosamine-L-ala-D-glu-meso-2-6-diaminopimeloyl-D-ala-D-ala + Peptidoglycan polymer (n-1 subunits) <-> Bactoprenyl diphosphate + Peptidoglycan polymer (n subunits) | cytosol | - | 575604_._3_._peg_._1007 or 575604_._3_._peg_._1096 or 575604_._3_._peg_._465 | -
Teichoic acid (unsubstituted) export | Prenol-45n teichoic acid + Peptidoglycan polymer (n-1 subunits) -> H+ + Undecaprenylphosphate + glycerol teichoic acid (n=45), linked, unsubstituted | cytosol | 3.6.3.40 | - | -
Teichoic acid (D-alanine substituted) export | Prenol-45n teichoic acid-alanine substituted + Peptidoglycan polymer (n-1 subunits) -> H+ + Undecaprenylphosphate + glycerol teichoic acid (n=45), linked, D-ala substituted | cytosol | 3.6.3.40 | - | -
Teichoic acid (glucose substituted) export | Prenol-45n teichoic acid-glucose substituted + Peptidoglycan polymer (n-1 subunits) -> H+ + Undecaprenylphosphate + glycerol teichoic acid (n=45), linked, glucose substituted | cytosol | 3.6.3.40 | - | -
methionyl aminopeptidase | H2O + ala-L-Thr-L <-> L-Alanine + L-Threonine | cytosol | - | 575604_._3_._peg_._123 or 575604_._3_._peg_._185 | -
aminopeptidase | H2O + Ala-Gln <-> L-Alanine + L-Glutamine | cytosol | 3.4.13.18 | 575604_._3_._peg_._123 or 575604_._3_._peg_._185 | -
aminopeptidase | H2O + ala-L-asp-L <-> L-Alanine + L-Aspartate | cytosol | 3.4.13.18 | 575604_._3_._peg_._123 or 575604_._3_._peg_._185 | -
aminopeptidase | H2O + Ala-His <-> L-Alanine + L-Histidine | cytosol | 3.4.13.18 | 575604_._3_._peg_._123 or 575604_._3_._peg_._185 | -
methionyl aminopeptidase | H2O + H+ + met-L-ala-L <-> L-Alanine + L-Methionine | cytosol | - | 575604_._3_._peg_._123 or 575604_._3_._peg_._185 | -
aminopeptidase | H2O + Gly-Met <-> Glycine + L-Methionine | cytosol | 3.4.13.18 | 575604_._3_._peg_._123 or 575604_._3_._peg_._185 | -
Gly-Leu aminopeptidase | H2O + Gly-Leu <-> Glycine + L-Leucine | cytosol | 3.4.11.2 | 575604_._3_._peg_._123 or 575604_._3_._peg_._185 | -
Glycodeoxycholate amidohydrolase | H2O + Glycodeoxycholate <-> Glycine + Deoxycholate | cytosol | 3.5.1.24 | 575604_._3_._peg_._1039 | -
methionyl aminopeptidase | H2O + gly-asn-L <-> Glycine + L-Asparagine | cytosol | - | 575604_._3_._peg_._123 or 575604_._3_._peg_._185 | -
Taurodeoxycholate amidohydrolase | H2O + Taurodeoxycholate <-> Taurine + Deoxycholate | cytosol | 3.5.1.24 | 575604_._3_._peg_._1039 | -
thiazole phosphate synthesis | ATP + L-Tyrosine + L-Cysteine + 1-deoxy-D-xylulose5-phosphate -> H2O + CO2 + PPi + AMP + L-Alanine + 2 H+ + 4-Methyl-5--2-phosphoethyl-thiazole + 4-Hydroxy-benzylalcohol | cytosol | - | 575604_._3_._peg_._638 | -
O-Acylcarnitine acylhydrolase | H2O + O-Acylcarnitine <-> Carboxylic acid + H+ + Carnitine | cytosol | 3.1.1.28 | 575604_._3_._peg_._853 | -
rxn07056 | H2O + Amide <-> NH3 + Carboxylic acid | cytosol | 3.5.1.1, 3.5.1.12, 3.5.1.19 | 575604_._3_._peg_._1499 or 575604_._3_._peg_._391 | -
isohexadecanoyl-lipoteichoic acid synthesis (n=24), linked, unsubstituted | 24 CDPglycerol + Diglucosyl-1,2 diisohexadecanoylglycerol <-> 24 CMP + 24 H+ + Isohexadecanoyllipoteichoic acid (n=24), linked, unsubstituted | cytosol | 2.7.8.12 | 575604_._3_._peg_._1044 | -
isohexadecanoyl-lipoteichoic acid synthesis (n=24), unlinked, D-alanine substituted | 24 ATP + 24 D-Alanine + Isohexadecanoyllipoteichoic acid (n=24), linked, unsubstituted -> 24 PPi + 24 AMP + 48 H+ + Isohexadecanoyllipoteichoic acid (n=24), linked, D-alanine substituted | cytosol | - | 575604_._3_._peg_._1643 or 575604_._3_._peg_._1644 | -
isohexadecanoyl-lipoteichoic acid synthesis (n=24), linked, glucose substituted | 24 UDP-glucose + Isohexadecanoyllipoteichoic acid (n=24), linked, unsubstituted <-> 24 UDP + Isohexadecanoyllipoteichoic acid (n=24), linked, glucose substituted | cytosol | 2.4.1.52 | 575604_._3_._peg_._1051 | -
(S,S)-Butane-2,3-diol:NAD+ oxidoreductase | NAD + (S,S)-2,3-Butanediol <-> NADH + H+ + (S)-Acetoin | cytosol | - | 575604_._3_._peg_._1933 | -
DNA replication | -> DNA replication | cytosol | - | (575604_._3_._peg_._1800 or 575604_._3_._peg_._316) and 575604_._3_._peg_._1038 and 575604_._3_._peg_._1162 and 575604_._3_._peg_._1168 and 575604_._3_._peg_._1547 and 575604_._3_._peg_._1549 and 575604_._3_._peg_._1550 and 575604_._3_._peg_._1553 and 575604_._3_._peg_._1554 and 575604_._3_._peg_._198 and 575604_._3_._peg_._219 and 575604_._3_._peg_._322 and 575604_._3_._peg_._323 and 575604_._3_._peg_._330 and 575604_._3_._peg_._347 and 575604_._3_._peg_._440 and 575604_._3_._peg_._441 and 575604_._3_._peg_._619 and 575604_._3_._peg_._920 | -
ATP:D-ribose-5-phosphate 1-phosphotransferase | ATP + H+ + ribose-5-phosphate <-> ADP + Ribose 1,5-bisphosphate | cytosol | 2.7.1.18 | 575604_._3_._peg_._695 | -
isohexadecanoyl-phosphatidate cytidylyltransferase | CTP + 1,2-diisohexadecanoyl-sn-glycerol 3-phosphate <-> PPi + H+ + CDP-1,2-diisohexadecanoylglycerol | cytosol | 2.7.7.41 | 575604_._3_._peg_._244 | -
isohexadecanoyl-CDPdiacylglycerol:sn-glycerol-3-phosphate 3-phosphatidyltransferase | Glycerol-3-phosphate + CDP-1,2-diisohexadecanoylglycerol <-> CMP + Diisohexadecanoylphosphatidylglycerophosphate | cytosol | 2.7.8.5 | 575604_._3_._peg_._842 | -
rxn03463 | CMP-N-acetylneuraminate + GT1a <-> CMP + H+ + GQ1 | cytosol | 2.4.99.8 | 575604_._3_._peg_._192 | -
Acylneuraminyl hydrolase | Neu5Ac + GT1b <-> H2O + GQ1 | cytosol | 3.2.1.18 | 575604_._3_._peg_._1139 | -
ATP:nucleoside-phosphate phosphotransferase | ATP + Nucleoside phosphate <-> ADP + NDP | cytosol | 2.7.4.4 | 575604_._3_._peg_._196 | -
CDP-diacylglycerol synthetase (n-C14:1) | CTP + 1,2-ditetradec-7-enoyl-sn-glycerol 3-phosphate <-> PPi + H+ + CDP-1,2-ditetradec-7-enoylglycerol | cytosol | 2.7.7.41 | 575604_._3_._peg_._244 | -
Phosphatidylglycerol synthase (n-C14:1) | Glycerol-3-phosphate + CDP-1,2-ditetradec-7-enoylglycerol <-> CMP + Phosphatidylglycerophosphate ditetradec-7-enoyl | cytosol | 2.7.8.5 | 575604_._3_._peg_._842 | -
Glycerophosphodiester phosphodiesterase (Glycerophosphoglycerol) | H2O + Glycerophosphoglycerol <-> H+ + Glycerol-3-phosphate + Glycerol | cytosol | 3.1.4.46 | 575604_._3_._peg_._1094 or 575604_._3_._peg_._1678 | -
isopentadecanoyl-CDPdiacylglycerol:sn-glycerol-3-phosphate 3-phosphatidyltransferase | Glycerol-3-phosphate + CDP-1,2-diisopentadecanoylglycerol <-> CMP + Diisopentadecanoylphosphatidylglycerophosphate | cytosol | 2.7.8.5 | 575604_._3_._peg_._842 | -
anteisopentadecanoyl-CDPdiacylglycerol:sn-glycerol-3-phosphate 3-phosphatidyltransferase | Glycerol-3-phosphate + CDP-1,2-dianteisopentadecanoylglycerol <-> CMP + Dianteisopentadecanoylphosphatidylglycerophosphate | cytosol | 2.7.8.5 | 575604_._3_._peg_._842 | -
Phosphatidylglycerol synthase (n-C16:0) | Glycerol-3-phosphate + CDP-1,2-dihexadecanoylglycerol <-> CMP + Phosphatidylglycerophosphate dihexadecanoyl | cytosol | 2.7.8.5 | 575604_._3_._peg_._842 | -
Phosphatidylglycerol synthase (n-C18:1) | Glycerol-3-phosphate + CDP-1,2-dioctadec-11-enoylglycerol <-> CMP + Phosphatidylglycerophosphate dioctadec-11-enoyl | cytosol | 2.7.8.5 | 575604_._3_._peg_._842 | -
Phosphatidylglycerol synthase (n-C18:0) | Glycerol-3-phosphate + CDP-1,2-dioctadecanoylglycerol <-> CMP + Phosphatidylglycerophosphate dioctadecanoyl | cytosol | 2.7.8.5 | 575604_._3_._peg_._842 | -
anteisoheptadecanoyl-CDPdiacylglycerol:sn-glycerol-3-phosphate 3-phosphatidyltransferase | Glycerol-3-phosphate + CDP-1,2-dianteisoheptadecanoylglycerol <-> CMP + Dianteisoheptadecanoylphosphatidylglycerophosphate | cytosol | 2.7.8.5 | 575604_._3_._peg_._842 | -
anteisoheptadecanoyl-Phosphatidylglycerophosphate phosphohydrolase | H2O + Dianteisoheptadecanoylphosphatidylglycerophosphate -> Phosphate + H+ + Dianteisoheptadecanoylphosphatidylglycerol | cytosol | 3.1.3.27 | - | -
anteisoheptadecanoyl-cardiolipin synthase | 2 Dianteisoheptadecanoylphosphatidylglycerol -> Glycerol + Anteisoheptadecanoylcardiolipin (B. subtilis) | cytosol | - | - | -
Phosphatidylglycerol synthase (n-C14:0) | Glycerol-3-phosphate + CDP-1,2-ditetradecanoylglycerol <-> CMP + Phosphatidylglycerophosphate ditetradecanoyl | cytosol | 2.7.8.5 | 575604_._3_._peg_._842 | -
isoheptadecanoyl-CDPdiacylglycerol:sn-glycerol-3-phosphate 3-phosphatidyltransferase | Glycerol-3-phosphate + CDP-1,2-diisoheptadecanoylglycerol <-> CMP + Diisoheptadecanoylphosphatidylglycerophosphate | cytosol | 2.7.8.5 | 575604_._3_._peg_._842 | -
isoheptadecanoyl-Phosphatidylglycerophosphate phosphohydrolase | H2O + Diisoheptadecanoylphosphatidylglycerophosphate -> Phosphate + H+ + Diisoheptadecanoylphosphatidylglycerol | cytosol | 3.1.3.27 | - | -
isoheptadecanoyl-cardiolipin synthase | 2 Diisoheptadecanoylphosphatidylglycerol -> Glycerol + Isoheptadecanoylcardiolipin (B. subtilis) | cytosol | - | - | -
isotetradecanoyl-CDPdiacylglycerol:sn-glycerol-3-phosphate 3-phosphatidyltransferase | Glycerol-3-phosphate + CDP-1,2-diisotetradecanoylglycerol <-> CMP + Diisotetradecanoylphosphatidylglycerophosphate | cytosol | 2.7.8.5 | 575604_._3_._peg_._842 | -
Phosphatidylglycerol synthase (n-C12:0) | Glycerol-3-phosphate + CDP-1,2-didodecanoylglycerol <-> CMP + Phosphatidylglycerophosphate didodecanoyl | cytosol | 2.7.8.5 | 575604_._3_._peg_._842 | -
Phosphatidylglycerol synthase (n-C16:1) | Glycerol-3-phosphate + CDP-1,2-dihexadec-9-enoylglycerol <-> CMP + Phosphatidylglycerophosphate dihexadec-9-enoyl | cytosol | 2.7.8.5 | 575604_._3_._peg_._842 | -
Lysophospholipase L2 (2-acylglycerophosphotidate, n-C18:0) | 2 H+ + Glycerol-3-phosphate + ocdca -> H2O + 2-octadecanoyl-sn-glycerol 3-phosphate | cytosol | 3.1.1.5 | - | -
Phospholipase A1 (phosphatidate, n-C18:0) (periplasm) | H+ + ocdca + 2-octadecanoyl-sn-glycerol 3-phosphate -> H2O + 1,2-dioctadecanoyl-sn-glycerol 3-phosphate | cytosol | 3.1.1.32 | - | -
CDP-diacylglycerol synthetase (n-C18:0) | CTP + 1,2-dioctadecanoyl-sn-glycerol 3-phosphate <-> PPi + H+ + CDP-1,2-dioctadecanoylglycerol | cytosol | 2.7.7.41 | 575604_._3_._peg_._244 | -
diacylglycerol kinase (n-C18:0) | ADP + 1,2-dioctadecanoyl-sn-glycerol 3-phosphate -> ATP + 1,2-Diacyl-sn-glycerol dioctadecanoyl | cytosol | 2.7.1.107 | - | -
stearoyl-UDP-glucosyltransferase (monoglucosyl) | UDP-glucose + 1,2-Diacyl-sn-glycerol dioctadecanoyl -> UDP + Monoglucosyl-1,2 distearoylglycerol | cytosol | - | - | -
stearoyl-UDP-glucosyltransferase (diglucosyl) | UDP-glucose + Monoglucosyl-1,2 distearoylglycerol -> UDP + Diglucosyl-1,2 distearoylglycerol | cytosol | - | - | -
stearoyl-lipoteichoic acid synthesis (n=24), linked, unsubstituted | 24 CDPglycerol + Diglucosyl-1,2 distearoylglycerol <-> 24 CMP + 24 H+ + Stearoyllipoteichoic acid (n=24), linked, unsubstituted | cytosol | 2.7.8.12 | 575604_._3_._peg_._1044 | -
stearoyl-lipoteichoic acid synthesis (n=24), linked, glucose substituted | 24 UDP-glucose + Stearoyllipoteichoic acid (n=24), linked, unsubstituted <-> 24 UDP + Stearoyllipoteichoic acid (n=24), linked, glucose substituted | cytosol | 2.4.1.52 | 575604_._3_._peg_._1051 | -
stearoyl-lipoteichoic acid synthesis (n=24), unlinked, D-alanine substituted | 24 ATP + 24 D-Alanine + Stearoyllipoteichoic acid (n=24), linked, unsubstituted -> 24 PPi + 24 AMP + 48 H+ + Stearoyllipoteichoic acid (n=24), linked, D-alanine substituted | cytosol | - | 575604_._3_._peg_._1643 or 575604_._3_._peg_._1644 | -
stearoyl-lipoteichoic acid synthesis (n=24), linked, N-acetylglucosamine substituted | 24 UDP-N-acetylglucosamine + Stearoyllipoteichoic acid (n=24), linked, unsubstituted -> 24 UDP + Stearoyllipoteichoic acid (n=24), linked, N-acetyl-D-glucosamine | cytosol | 2.7.8.- | - | -
anteisoheptadecanoyl-glycerol-3-phosphate O-acyltransferase | Glycerol-3-phosphate + fa12coa -> CoA + 1-anteisoheptadecanoyl-sn-glycerol 3-phosphate | cytosol | 2.3.1.15 | - | -
anteisoheptadecanoyl-1-acylglycerol-3-phosphate O-acyltransferase | fa12coa + 1-anteisoheptadecanoyl-sn-glycerol 3-phosphate -> CoA + H+ + 1,2-dianteisoheptadecanoyl-sn-glycerol 3-phosphate | cytosol | 2.3.1.51 | - | -
anteisoheptadecanoyl-phosphatidate cytidylyltransferase | CTP + 1,2-dianteisoheptadecanoyl-sn-glycerol 3-phosphate <-> PPi + H+ + CDP-1,2-dianteisoheptadecanoylglycerol | cytosol | 2.7.7.41 | 575604_._3_._peg_._244 | -
anteisoheptadecanoyl-CDPdiacylglycerol-serine O-phosphatidyltransferase | L-Serine + CDP-1,2-dianteisoheptadecanoylglycerol -> CMP + 2 H+ + Dianteisoheptadecanoylphosphatidylserine | cytosol | 2.7.8.8 | - | -
anteisoheptadecanoyl-phosphatidylserine decarboxylase | 2 H+ + Dianteisoheptadecanoylphosphatidylserine -> CO2 + Dianteisoheptadecanoylphosphatidylethanolamine | cytosol | 4.1.1.65 | - | -
anteisoheptadecanoyl-Diacylglycerol kinase | ADP + 1,2-dianteisoheptadecanoyl-sn-glycerol 3-phosphate -> ATP + 1,2-Dianteisoheptadecanoyl-sn-glycerol | cytosol | 2.7.1.107 | - | -
anteisoheptadecanoyl-UDP-glucosyltransferase (monoglucosyl) | UDP-glucose + 1,2-Dianteisoheptadecanoyl-sn-glycerol -> UDP + Monoglucosyl-1,2 dianteisoheptadecanoylglycerol | cytosol | - | - | -
anteisoheptadecanoyl-UDP-glucosyltransferase (diglucosyl) | UDP-glucose + Monoglucosyl-1,2 dianteisoheptadecanoylglycerol -> UDP + Diglucosyl-1,2 dianteisoheptadecanoylglycerol | cytosol | - | - | -
anteisoheptadecanoyl-lipoteichoic acid synthesis (n=24), linked, unsubstituted | 24 CDPglycerol + Diglucosyl-1,2 dianteisoheptadecanoylglycerol <-> 24 CMP + 24 H+ + Anteisoheptadecanoyllipoteichoic acid (n=24), linked, unsubstituted | cytosol | 2.7.8.12 | 575604_._3_._peg_._1044 | -
anteisoheptadecanoyl-lipoteichoic acid synthesis (n=24), linked, glucose substituted | 24 UDP-glucose + Anteisoheptadecanoyllipoteichoic acid (n=24), linked, unsubstituted <-> 24 UDP + Anteisoheptadecanoyllipoteichoic acid (n=24), linked, glucose substituted | cytosol | 2.4.1.52 | 575604_._3_._peg_._1051 | -
anteisoheptadecanoyl-lipoteichoic acid synthesis (n=24), unlinked, D-alanine substituted | 24 ATP + 24 D-Alanine + Anteisoheptadecanoyllipoteichoic acid (n=24), linked, unsubstituted -> 24 PPi + 24 AMP + 48 H+ + Anteisoheptadecanoyllipoteichoic acid (n=24), linked, D-alanine substituted | cytosol | - | 575604_._3_._peg_._1643 or 575604_._3_._peg_._1644 | -
anteisoheptadecanoyl-lipoteichoic acid synthesis (n=24), linked, N-acetylglucosamine substituted | 24 UDP-N-acetylglucosamine + Anteisoheptadecanoyllipoteichoic acid (n=24), linked, unsubstituted -> 24 UDP + Anteisoheptadecanoyllipoteichoic acid (n=24), linked, N-acetyl-D-glucosamine | cytosol | 2.7.8.- | - | -
isoheptadecanoyl-glycerol-3-phosphate O-acyltransferase | Glycerol-3-phosphate + fa11coa -> CoA + 1-isoheptadecanoyl-sn-glycerol 3-phosphate | cytosol | 2.3.1.15 | - | -
isoheptadecanoyl-1-acylglycerol-3-phosphate O-acyltransferase | fa11coa + 1-isoheptadecanoyl-sn-glycerol 3-phosphate -> CoA + H+ + 1,2-diisoheptadecanoyl-sn-glycerol 3-phosphate | cytosol | 2.3.1.51 | - | -
isoheptadecanoyl-phosphatidate cytidylyltransferase | CTP + 1,2-diisoheptadecanoyl-sn-glycerol 3-phosphate <-> PPi + H+ + CDP-1,2-diisoheptadecanoylglycerol | cytosol | 2.7.7.41 | 575604_._3_._peg_._244 | -
isoheptadecanoyl-CDPdiacylglycerol-serine O-phosphatidyltransferase | L-Serine + CDP-1,2-diisoheptadecanoylglycerol -> CMP + 2 H+ + Diisoheptadecanoylphosphatidylserine | cytosol | 2.7.8.8 | - | -
isoheptadecanoyl-phosphatidylserine decarboxylase | 2 H+ + Diisoheptadecanoylphosphatidylserine -> CO2 + Diisoheptadecanoylphosphatidylethanolamine | cytosol | 4.1.1.65 | - | -
isoheptadecanoyl-Diacylglycerol kinase | ADP + 1,2-diisoheptadecanoyl-sn-glycerol 3-phosphate -> ATP + 1,2-Diisoheptadecanoyl-sn-glycerol | cytosol | 2.7.1.107 | - | -
isoheptadecanoyl-UDP-glucosyltransferase (monoglucosyl) | UDP-glucose + 1,2-Diisoheptadecanoyl-sn-glycerol -> UDP + Monoglucosyl-1,2 diisoheptadecanoylglycerol | cytosol | - | - | -
isoheptadecanoyl-UDP-glucosyltransferase (diglucosyl) | UDP-glucose + Monoglucosyl-1,2 diisoheptadecanoylglycerol -> UDP + Diglucosyl-1,2 diisoheptadecanoylglycerol | cytosol | - | - | -
isoheptadecanoyl-lipoteichoic acid synthesis (n=24), linked, unsubstituted | 24 CDPglycerol + Diglucosyl-1,2 diisoheptadecanoylglycerol <-> 24 CMP + 24 H+ + Isoheptadecanoyllipoteichoic acid (n=24), linked, unsubstituted | cytosol | 2.7.8.12 | 575604_._3_._peg_._1044 | -
isoheptadecanoyl-lipoteichoic acid synthesis (n=24), linked, glucose substituted | 24 UDP-glucose + Isoheptadecanoyllipoteichoic acid (n=24), linked, unsubstituted <-> 24 UDP + Isoheptadecanoyllipoteichoic acid (n=24), linked, glucose substituted | cytosol | 2.4.1.52 | 575604_._3_._peg_._1051 | -
isoheptadecanoyl-lipoteichoic acid synthesis (n=24), unlinked, D-alanine substituted | 24 ATP + 24 D-Alanine + Isoheptadecanoyllipoteichoic acid (n=24), linked, unsubstituted -> 24 PPi + 24 AMP + 48 H+ + Isoheptadecanoyllipoteichoic acid (n=24), linked, D-alanine substituted | cytosol | - | 575604_._3_._peg_._1643 or 575604_._3_._peg_._1644 | -
isoheptadecanoyl-lipoteichoic acid synthesis (n=24), linked, N-acetylglucosamine substituted | 24 UDP-N-acetylglucosamine + Isoheptadecanoyllipoteichoic acid (n=24), linked, unsubstituted -> 24 UDP + Isoheptadecanoyllipoteichoic acid (n=24), linked, N-acetyl-D-glucosamine | cytosol | 2.7.8.- | - | -
NADH dehydrogenase (menaquinone-8 & 0 protons) | NADH + H+ + Menaquinone 8 -> NAD + Menaquinol 8 | cytosol | 1.6.5.3 | 575604_._3_._peg_._516 | -
quinone reductase | NADH + H+ + 2-Demethylmenaquinone 8 -> NAD + 2-Demethylmenaquinol 8 | cytosol | 1.6.5.2, 1.6.5.3 | 575604_._3_._peg_._516 | -
rxn02687 | NAD + (R)-Mandelate <-> NADH + H+ + Benzoylformate | cytosol | 1.1.1.379, 1.2.1.- | 575604_._3_._peg_._522 | -
2-Aryl-2-methylmalonate carboxy-lyase | H+ + 2-Aryl-2-methylmalonate <-> CO2 + 2-Arylpropionate | cytosol | 4.1.1.76 | 575604_._3_._peg_._1304 | -
ATP:sedoheptulose 1-phosphotransferase | ATP + Volemulose <-> ADP + Sedoheptulose 1-phosphate | cytosol | 2.7.1.3 | 575604_._3_._peg_._1775 | -
reduced-riboflavin:NAD+ oxidoreductase | NADH + 2 H+ + Riboflavin <-> NAD + Reduced riboflavin | cytosol | 1.5.1.30, 1.5.1.41 | 575604_._3_._peg_._189 | -
NAD kinase (dTTP) | NAD + TTP <-> NADP + H+ + dTDP | cytosol | 2.7.1.23 | 575604_._3_._peg_._857 | -
methionyl aminopeptidase | H2O + gly-pro-L -> Glycine + L-Proline | cytosol | - | 575604_._3_._peg_._123 or 575604_._3_._peg_._185 | -
isotetradecanoyl-phosphatidate cytidylyltransferase | CTP + 1,2-diisotetradecanoyl-sn-glycerol 3-phosphate <-> PPi + H+ + CDP-1,2-diisotetradecanoylglycerol | cytosol | 2.7.7.41 | 575604_._3_._peg_._244 | -
lactate oxidation | L-Lactate + Ubiquinone-8 -> Pyruvate + Ubiquinol-8 | cytosol | 1.1.2.3 | 575604_._3_._peg_._1057 or 575604_._3_._peg_._1283 or 575604_._3_._peg_._1590 or 575604_._3_._peg_._285 | -
Citramalyl-CoA hydro-lyase | Citramalyl-CoA <-> H2O + Itaconyl-CoA | cytosol | 4.2.1.56 | 575604_._3_._peg_._385 | -
Biuret amidohydrolase | H2O + H+ + Biuret <-> CO2 + NH3 + Urea | cytosol | 3.5.1.84 | 575604_._3_._peg_._1583 or 575604_._3_._peg_._629 | -
Undecaprenyl-diphospho-N-acetylmuramoyl-(N-acetylglucosamine)- | ATP + NH3 + Undecaprenyl-diphospho-N-acetylmuramoyl-(N-acetylglucosamine)-L-alanyl-D-glutamyl-L-lysyl-D-alanyl-D-alanine -> ADP + Phosphate + H+ + Undecaprenyl-diphospho-N-acetylmuramoyl-(N-acetylglucosamine)-L-alanyl-D-glutaminyl-L-lysyl-D-alanyl-D-alanine | cytosol | 6.3.1.2 | 575604_._3_._peg_._883 | -
guanylate kinase (GMP:dATP) | H+ + dATP + GMP <-> GDP + dADP | cytosol | - | 575604_._3_._peg_._196 | -
rxn03282 | NAD + 5beta-Cholestane-3alpha,7alpha,26-triol <-> NADH + H+ + 3alpha,7alpha-Dihydroxy-5beta-cholestan-26-al | cytosol | 1.1.1.1 | 575604_._3_._peg_._1083 | -
Isomaltose 6-alpha-D-glucanohydrolase | H2O + Brachiose -> 2 D-Glucose | cytosol | 3.2.1.10 | 575604_._3_._peg_._1337 | -
Maltodextrin glucosidase (maltopentaose) | H2O + Maltopentaose <-> D-Glucose + Maltotetraose | cytosol | - | 575604_._3_._peg_._1337 | -
Maltodextrin glucosidase (maltohexaose) | H2O + Maltohexaose <-> D-Glucose + Maltopentaose | cytosol | - | 575604_._3_._peg_._1337 | -
Maltodextrin glucosidase (maltotetraose) | H2O + Maltotetraose <-> D-Glucose + Amylotriose | cytosol | - | 575604_._3_._peg_._1337 | -
D-glucose aldose-ketose-isomerase | D-Glucose <-> D-Fructose | cytosol | 5.3.1.5 | 575604_._3_._peg_._700 | -
ATP:D-fructose 6-phosphotransferase | ATP + D-Fructose <-> ADP + H+ + D-fructose-6-phosphate | cytosol | 2.7.1.1, 2.7.1.4 | 575604_._3_._peg_._1541 | -
ITP:D-fructose-6-phosphate 1-phosphotransferase | ITP + D-fructose-6-phosphate <-> H+ + IDP + D-fructose-1,6-bisphosphate | cytosol | 2.7.1.11 | 575604_._3_._peg_._1591 or 575604_._3_._peg_._1592 | -
UTP:D-fructose-6-phosphate 1-phosphotransferase | UTP + D-fructose-6-phosphate <-> UDP + H+ + D-fructose-1,6-bisphosphate | cytosol | 2.7.1.11 | 575604_._3_._peg_._1591 or 575604_._3_._peg_._1592 | -
ADP:D-fructose-6-phosphate 1-phosphotransferase | ADP + D-fructose-6-phosphate <-> AMP + 2 H+ + D-fructose-1,6-bisphosphate | cytosol | 2.7.1.146 | 575604_._3_._peg_._104 | -
CTP:D-fructose-6-phosphate 1-phosphotransferase | CTP + D-fructose-6-phosphate <-> H+ + CDP + D-fructose-1,6-bisphosphate | cytosol | 2.7.1.11 | 575604_._3_._peg_._1591 or 575604_._3_._peg_._1592 | -
D-mannose-6-phosphate aldose-ketose-isomerase | D-mannose-6-phosphate <-> D-fructose-6-phosphate | cytosol | 5.3.1.8 | 575604_._3_._peg_._706 | -